# Cardiolipin Biosynthesis CL(12:0/a-13:0/i-18:0/21:0) (PW268217)

Organism: Mus musculus
Category: Metabolic
Propagated by homology from PW193727

## Summary
Cardiolipin (CL) is an important component of the inner mitochondrial membrane where it constitutes about 20% of the total lipid composition. It is essential for the optimal function of numerous enzymes that are involved in mitochondrial energy metabolism (Wikipedia). Cardiolipin biosynthesis occurs mainly in the mitochondria, but there also exists an alternative synthesis route for CDP-diacylglycerol that takes place in the endoplasmic reticulum. This second route may supplement this pathway. All membrane-localized enzymes are coloured dark green in the image. First, dihydroxyacetone phosphate (or glycerone phosphate) from glycolysis is used by the cytosolic enzyme glycerol-3-phosphate dehydrogenase [NAD(+)] to synthesize sn-glycerol 3-phosphate. Second, the mitochondrial outer membrane enzyme glycerol-3-phosphate acyltransferase esterifies an acyl-group to the sn-1 position of sn-glycerol 3-phosphate to form 1-acyl-sn-glycerol 3-phosphate (lysophosphatidic acid or LPA). Third, the enzyme 1-acyl-sn-glycerol-3-phosphate acyltransferase converts LPA into phosphatidic acid (PA or 1,2-diacyl-sn-glycerol 3-phosphate) by esterifying an acyl-group to the sn-2 position of the glycerol backbone. PA is then transferred to the inner mitochondrial membrane to continue cardiolipin synthesis. Fourth, magnesium-dependent phosphatidate cytidylyltransferase catalyzes the conversion of PA into CDP-diacylglycerol. Fifth, CDP-diacylglycerol--glycerol-3-phosphate 3-phosphatidyltransferase synthesizes phosphatidylglycerophosphate (PGP). Sixth, phosphatidylglycerophosphatase and protein-tyrosine phosphatase dephosphorylates PGP to form phosphatidylglycerol (PG). Last, cardiolipin synthase catalyzes the synthesis of cardiolipin by transferring a phosphatidyl group from a second CDP-diacylglycerol to PG. It requires a divalent metal cation cofactor.